Pathway: Ribosome - Methanosarcina sp. MTP4
KEGG pathway metm03010
Organism: Methanosarcina sp. MTP4 (Prokaryotes > Archaea > Methanobacteriota > Methanosarcina)
Genes are placed on KEGG's reference pathway by orthology. The organism may not use every step.
Class: Genetic Information Processing > Translation

## Genes
- MSMTP_2869: SSU ribosomal protein SAe (S2p) [K02967]
- MSMTP_2475: SSU ribosomal protein S3e (S3p) [K02982]
- MSMTP_2445: SSU ribosomal protein S9e (S4p) [K02986]
- MSMTP_2461: SSU ribosomal protein S2e (S5p) [K02988]
- MSMTP_0834: SSU ribosomal protein S5e (S7p) [K02992]
- MSMTP_2466: SSU ribosomal protein S15Ae (S8p) [K02994]
- MSMTP_2870: SSU ribosomal protein S16e (S9p) [K02996]
- MSMTP_0837: SSU ribosomal protein S20e (S10p) [K02946]
- MSMTP_2444: SSU ribosomal protein S14e (S11p) [K02948]
- MSMTP_0833: SSU ribosomal protein S23e (S12p) [K02950]
- MSMTP_2446: SSU ribosomal protein S18e (S13p) [K02952]
- MSMTP_2467: SSU ribosomal protein S29e (S14p) [K02954]
- MSMTP_2534: SSU ribosomal protein S13e (S15p) [K02956]
- MSMTP_2472: SSU ribosomal protein S11e (S17p) [K02961]
- MSMTP_2477: SSU ribosomal protein S15e (S19p) [K02965]
- MSMTP_1132: SSU ribosomal protein S3Ae [K02984]
- MSMTP_2469: SSU ribosomal protein S4e [K02987]
- MSMTP_0997: SSU ribosomal protein S6e [K02991]
- MSMTP_2558: SSU ribosomal protein S8e [K02995]
- MSMTP_0180: SSU ribosomal protein S17e [K02962]
- MSMTP_0547: SSU ribosomal protein S19e [K02966]
- MSMTP_0915: SSU ribosomal protein S24e [K02974]
- MSMTP_2781: SSU ribosomal protein S27e [K02978]
- MSMTP_0916: SSU ribosomal protein S27Ae [K02977]
- MSMTP_0993: SSU ribosomal protein S28e [K02979]
- MSMTP_0324: LSU ribosomal protein L10Ae (L1p) [K02863]
- MSMTP_2478: LSU ribosomal protein L8e (L2p) [K02886]
- MSMTP_2481: LSU ribosomal protein L3e (L3p) [K02906]
- MSMTP_2468: LSU ribosomal protein L11e (L5p) [K02931]
- MSMTP_2465: LSU ribosomal protein L9e (L6p) [K02933]
- MSMTP_0323: LSU ribosomal protein P0 (L10p) [K02864]
- MSMTP_0325: LSU ribosomal protein L12e (L11p) [K02867]
- MSMTP_0322: LSU ribosomal protein L12a (P1/P2) [K02869]
- MSMTP_2871: LSU ribosomal protein L13Ae (L13p) [K02871]
- MSMTP_2471: LSU ribosomal protein L23e (L14p) [K02874]
- MSMTP_2459: LSU ribosomal protein L27Ae (L15p) [K02876]
- MSMTP_2462: LSU ribosomal protein L5e (L18p) [K02881]
- MSMTP_2476: LSU ribosomal protein L17e (L22p) [K02890]
- MSMTP_2479: LSU ribosomal protein L23Ae (L23p) [K02892]
- MSMTP_2470: LSU ribosomal protein L26e (L24p) [K02895]
- MSMTP_2474: LSU ribosomal protein L35e (L29p) [K02904]
- MSMTP_2460: LSU ribosomal protein L7e (L30p) [K02907]
- MSMTP_2480: LSU ribosomal protein L1e (L4p) [K02930]
- MSMTP_0992: LSU ribosomal protein L7Ae [K02936]
- MSMTP_3096: LSU ribosomal protein L10e (L16p) [K02866]
- MSMTP_1970: LSU ribosomal protein L15e [K02877]
- MSMTP_2872: LSU ribosomal protein L18e [K02883]
- MSMTP_2463: LSU ribosomal protein L19e [K02885]
- MSMTP_2027: LSU ribosomal protein L21e [K02889]
- MSMTP_0994: LSU ribosomal protein L24e [K02896]
- MSMTP_0831: LSU ribosomal protein L30e [K02908]
- MSMTP_0544: LSU ribosomal protein L31e [K02910]
- MSMTP_2464: LSU ribosomal protein L32e [K02912]
- MSMTP_1961: LSU ribosomal protein L37Ae [K02921]
- MSMTP_0422: LSU ribosomal protein L40e [K02927]
- MSMTP_2780: LSU ribosomal protein L44e [K02929]
- MSMTP_0542: LSU ribosomal protein L18Ae [K02944]
- MSMTP_3251: small subunit ribosomal RNA [K01977]
- MSMTP_3302: small subunit ribosomal RNA [K01977]
- MSMTP_3277: small subunit ribosomal RNA [K01977]
- MSMTP_3253: large subunit ribosomal RNA [K01980]
- MSMTP_3278: large subunit ribosomal RNA [K01980]
- MSMTP_3301: large subunit ribosomal RNA [K01980]
- MSMTP_3254: 5S ribosomal RNA [K01985]
- MSMTP_3279: 5S ribosomal RNA [K01985]
- MSMTP_3300: 5S ribosomal RNA [K01985]
